Pathway: Metabolic pathways - Corallococcus macrosporus HW-1 (part 5 of 8)
KEGG pathway mfu01100
Organism: Corallococcus macrosporus HW-1 (Prokaryotes > Bacteria > Myxococcota > Corallococcus)
Genes are placed on KEGG's reference pathway by orthology. The organism may not use every step.

Thiamine salvage pathway, HMP/HET => TMP (module M00899, partly present)
Step 3: 4-Amino-2-methyl-5-(phosphooxymethyl)pyrimidine <=> 4-Amino-5-hydroxymethyl-2-methylpyrimidine diphosphate. Reaction R04509 (LILAB_19145, LILAB_33365), as in step 7 of module M00895.
Step 4: 4-Amino-5-hydroxymethyl-2-methylpyrimidine diphosphate + 4-Methyl-5-(2-phosphooxyethyl)thiazole <=> Thiamin monophosphate. 4-Amino-5-hydroxymethyl-2-methylpyrimidine diphosphate + 4-Methyl-5-(2-phosphooxyethyl)thiazole <=> Diphosphate + Thiamin monophosphate (R03223, EC 2.5.1.3). Catalysed by thiamine-phosphate pyrophosphorylase: LILAB_24115, LILAB_33375.

Ergothioneine biosynthesis, bacteria, histidine => ergothioneine (module M01062, partly present)
Step 1: L-Glutamate + L-Cysteine <=> gamma-L-Glutamyl-L-cysteine. Reaction R00894 (LILAB_17220), as in step 1 of module M00118.
Step 2: New starting compound: L-Histidine <=> Hercynine. L-Histidine + 3 S-Adenosyl-L-methionine + H+ <=> Hercynine + 3 S-Adenosyl-L-homocysteine (R01169, EC 2.1.1.44). Catalysed by L-histidine Nalpha-methyltransferase: LILAB_08960.
Step 3: gamma-L-Glutamyl-L-cysteine + Hercynine <=> gamma-L-Glutamyl-S-(hercyn-2-yl)-L-cysteine S-oxide. Hercynine + gamma-L-Glutamyl-L-cysteine + Oxygen <=> gamma-L-Glutamyl-S-(hercyn-2-yl)-L-cysteine S-oxide + H2O (R11013, EC 1.14.99.50). Catalysed by gamma-glutamyl hercynylcysteine S-oxide synthase: LILAB_08965.
Step 4: gamma-L-Glutamyl-S-(hercyn-2-yl)-L-cysteine S-oxide <=> S-(Hercyn-2-yl)-L-cysteine S-oxide. Reaction R11021. No gene is listed for this step.
Step 5: S-(Hercyn-2-yl)-L-cysteine S-oxide <=> Ergothioneine. Reaction R11023. No gene is listed for this step.

Acylglycerol degradation (module M00098, partly present)
Step 1: Triacylglycerol <=> 1,2-Diacyl-sn-glycerol. Triacylglycerol + H2O <=> 1,2-Diacyl-sn-glycerol + Fatty acid (R02250, EC 3.1.1.3). Catalysed by triacylglycerol lipase: LILAB_16295, LILAB_23400, LILAB_24910, LILAB_35110.
Step 2: 1,2-Diacyl-sn-glycerol <=> 1-Acylglycerol. 1,2-Diacyl-sn-glycerol + H2O <=> 1-Acylglycerol + Fatty acid (R02687, EC 3.1.1.3). Catalysed by triacylglycerol lipase: LILAB_16295, LILAB_23400, LILAB_24910, LILAB_35110.
Step 3: 1-Acylglycerol <=> Glycerol. Reaction R01351. No gene is listed for this step.

Glycogen degradation, glycogen => glucose-6P (module M00855, partly present)
Step 1: Starch <=> D-Glucose 1-phosphate. Starch + Orthophosphate <=> Amylose + D-Glucose 1-phosphate (R02111, EC 2.4.1.1). Catalysed by glycogen phosphorylase: LILAB_17090; 4-alpha-glucanotransferase: LILAB_06200, LILAB_14235.
Step 2: D-Glucose 1-phosphate <=> D-Glucose 6-phosphate (R08639, EC 5.4.2.2). Catalysed by phosphoglucomutase: LILAB_32410; phosphomannomutase / phosphoglucomutase: LILAB_14025.

Zeaxanthin biosynthesis, lycopene => beta-carotene => zeaxanthin (module M01045, partly present)
Step 1: Lycopene <=> gamma-Carotene (R05341, EC 5.5.1.19). Catalysed by lycopene beta-cyclase: LILAB_04210.
Step 2: gamma-Carotene <=> beta-Carotene (R03824, EC 5.5.1.19). Catalysed by lycopene beta-cyclase: LILAB_04210.
Step 3: beta-Carotene => beta-Cryptoxanthin. Reaction R07558. No gene is listed for this step.
Step 4: beta-Cryptoxanthin => Zeaxanthin. Reaction R07559. No gene is listed for this step.

Further reactions
- 3-Oxopropanoate <=> 3-Hydroxypropanoate. 3-Hydroxypropanoate + NADP+ <=> 3-Oxopropanoate + NADPH + H+ (R09289, EC 1.1.1.-). Catalysed by 3-hydroxypropanoate dehydrogenase: LILAB_01285; 3-hydroxy acid dehydrogenase / malonic semialdehyde reductase: LILAB_12125.
- 3-Hydroxypropionyl-CoA <=> Propenoyl-CoA. 3-Hydroxypropionyl-CoA <=> Propenoyl-CoA + H2O (R03045, EC 4.2.1.17). Catalysed by 3-hydroxyacyl-CoA dehydrogenase / enoyl-CoA hydratase / 3-hydroxybutyryl-CoA epimerase: LILAB_11490, fadJ.
- Propenoyl-CoA <=> Propanoyl-CoA. Propanoyl-CoA + NADP+ <=> Propenoyl-CoA + NADPH + H+ (R00919, EC 1.3.1.84). Catalysed by acryloyl-coenzyme A reductase: LILAB_29490.
- Propanoyl-CoA <=> (S)-Methylmalonyl-CoA. ATP + Propanoyl-CoA + HCO3- <=> ADP + Orthophosphate + (S)-Methylmalonyl-CoA (R01859, EC 6.4.1.3). Catalysed by propionyl-CoA carboxylase beta subunit: LILAB_03050.
- (R)-Methylmalonyl-CoA <=> Succinyl-CoA (R00833, EC 5.4.99.2). Catalysed by methylmalonyl-CoA mutase: LILAB_19025, LILAB_19030.
- (3S)-Citramalyl-CoA <=> Acetyl-CoA + Pyruvate (R00237, EC 4.1.3.25). Catalysed by (S)-citramalyl-CoA lyase: LILAB_26405.
- Long-chain trans-2-enoyl-[acyl-carrier protein] => Long-chain acyl-[acyl-carrier protein]. Long-chain acyl-[acyl-carrier protein] + NAD+ <=> Long-chain trans-2-enoyl-[acyl-carrier protein] + NADH + H+ (R13261, EC 1.3.1.118). Catalysed by meromycolic acid enoyl-[acyl-carrier protein] reductase: LILAB_16130.
- Very-long-chain trans-2-enoyl-[acyl-carrier protein] => Very-long-chain acyl-[acyl-carrier protein]. Very-long-chain acyl-[acyl-carrier protein] + NAD+ <=> Very-long-chain trans-2-enoyl-[acyl-carrier protein] + NADH + H+ (R13265, EC 1.3.1.118). Catalysed by meromycolic acid enoyl-[acyl-carrier protein] reductase: LILAB_16130.
- Ultra-long-chain mono-unsaturated trans-2-enoyl-[acyl-carrier protein] <=> Ultra-long-chain mono-unsaturated acyl-[acyl-carrier protein]. Ultra-long-chain mono-unsaturated acyl-[acyl-carrier protein] + NAD+ <=> Ultra-long-chain mono-unsaturated trans-2-enoyl-[acyl-carrier protein] + NADH + H+ (R13269, EC 1.3.1.118). Catalysed by meromycolic acid enoyl-[acyl-carrier protein] reductase: LILAB_16130.
- Ultra-long-chain di-unsaturated trans-2-enoyl-[acyl-carrier protein] <=> Ultra-long-chain di-unsaturated acyl-[acyl-carrier protein]. Ultra-long-chain di-unsaturated acyl-[acyl-carrier protein] + NAD+ <=> Ultra-long-chain di-unsaturated trans-2-enoyl-[acyl-carrier protein] + NADH + H+ (R13273, EC 1.3.1.118). Catalysed by meromycolic acid enoyl-[acyl-carrier protein] reductase: LILAB_16130.
- 2-Hydroxymuconate semialdehyde <=> 2-Hydroxymuconate. 2-Hydroxymuconate semialdehyde + NAD+ + H2O <=> 2-Hydroxymuconate + NADH + H+ (R02762, EC 1.2.1.85). Catalysed by aminomuconate-semialdehyde/2-hydroxymuconate-6-semialdehyde dehydrogenase: LILAB_04105.
- gamma-Oxalocrotonate <=> 2-Hydroxy-2,4-pentadienoate. gamma-Oxalocrotonate <=> 2-Hydroxy-2,4-pentadienoate + CO2 (R02602, EC 4.1.1.77). Catalysed by 2-oxo-3-hexenedioate decarboxylase: LILAB_04080.
- 2-Hydroxy-5-methyl-cis,cis-muconic semialdehyde <=> 2-Hydroxy-5-methyl-cis,cis-muconate. 2-Hydroxy-5-methyl-cis,cis-muconic semialdehyde + NAD+ + H2O <=> 2-Hydroxy-5-methyl-cis,cis-muconate + NADH + H+ (R05353, EC 1.2.1.85). Catalysed by aminomuconate-semialdehyde/2-hydroxymuconate-6-semialdehyde dehydrogenase: LILAB_04105.
- 2-Oxo-5-methyl-cis-muconate <=> 2-Hydroxy-cis-hex-2,4-dienoate. 2-Oxo-5-methyl-cis-muconate <=> 2-Hydroxy-cis-hex-2,4-dienoate + CO2 (R05374, EC 4.1.1.77). Catalysed by 2-oxo-3-hexenedioate decarboxylase: LILAB_04080.
- OPC8-CoA <=> trans-2-Enoyl-OPC8-CoA. OPC8-CoA + FAD <=> trans-2-Enoyl-OPC8-CoA + FADH2 (R07888, EC 1.3.3.6). Catalysed by acyl-CoA oxidase: LILAB_14395.
- 3-Oxo-OPC8-CoA <=> OPC6-CoA. OPC6-CoA + Acetyl-CoA <=> CoA + 3-Oxo-OPC8-CoA (R07891, EC 2.3.1.16). Catalysed by acetyl-CoA acyltransferase: LILAB_33640, fadI.
- OPC6-CoA <=> trans-2-Enoyl-OPC6-CoA. OPC6-CoA + FAD <=> trans-2-Enoyl-OPC6-CoA + FADH2 (R07892, EC 1.3.3.6). Catalysed by acyl-CoA oxidase: LILAB_14395.
- 3-Oxo-OPC6-CoA <=> OPC4-CoA. OPC4-CoA + Acetyl-CoA <=> CoA + 3-Oxo-OPC6-CoA (R07895, EC 2.3.1.16). Catalysed by acetyl-CoA acyltransferase: LILAB_33640, fadI.
- OPC4-CoA <=> trans-2-Enoyl-OPC4-CoA. OPC4-CoA + FAD <=> trans-2-Enoyl-OPC4-CoA + FADH2 (R07896, EC 1.3.3.6). Catalysed by acyl-CoA oxidase: LILAB_14395.
- 3-Oxo-OPC4-CoA <=> (+)-7-Isojasmonic acid CoA. (+)-7-Isojasmonic acid CoA + Acetyl-CoA <=> CoA + 3-Oxo-OPC4-CoA (R07899, EC 2.3.1.16). Catalysed by acetyl-CoA acyltransferase: LILAB_33640, fadI.
- (R)-3-Hydroxybutanoyl-CoA <=> Crotonoyl-CoA. (R)-3-Hydroxybutanoyl-CoA <=> Crotonoyl-CoA + H2O (R03027, EC 4.2.1.55). Catalysed by 3-hydroxybutyryl-CoA dehydratase: LILAB_22840.
- 2-Oxoglutarate <=> L-Glutamate. L-Glutamate + NADP+ + H2O <=> 2-Oxoglutarate + Ammonia + NADPH + H+ (R00248, EC 1.4.1.13, 1.4.1.3). Catalysed by glutamate dehydrogenase (NAD(P)+): LILAB_16925, LILAB_29765; glutamate synthase (NADPH) large chain: LILAB_27815; glutamate synthase (NADPH) small chain: LILAB_27820.
- D-Erythrose 4-phosphate + Glycerone phosphate <=> Sedoheptulose 1,7-bisphosphate. Sedoheptulose 1,7-bisphosphate <=> Glycerone phosphate + D-Erythrose 4-phosphate (R01829, EC 4.1.2.13). Catalysed by fructose-bisphosphate aldolase, class I: LILAB_26890.
- 5'-Methylthioadenosine <=> S-Methyl-5-thio-D-ribose 1-phosphate. 5'-Methylthioadenosine + Orthophosphate <=> Adenine + S-Methyl-5-thio-D-ribose 1-phosphate (R01402, EC 2.4.2.28). Catalysed by 5'-methylthioadenosine phosphorylase: LILAB_14570, LILAB_16595; purine-nucleoside/S-methyl-5'-thioadenosine phosphorylase / adenosine deaminase: LILAB_22735.
- S-Methyl-5-thio-D-ribose 1-phosphate <=> S-Methyl-5-thio-D-ribulose 1-phosphate (R04420, EC 5.3.1.23). Catalysed by methylthioribose-1-phosphate isomerase: LILAB_14575.
- Pyruvate <=> (S)-2-Acetolactate. (S)-2-Acetolactate + CO2 <=> 2 Pyruvate (R00226, EC 2.2.1.6). Catalysed by acetolactate synthase I/II/III large subunit: LILAB_21980.
- 2-Oxobutanoate <=> (S)-2-Aceto-2-hydroxybutanoate. Pyruvate + 2-Oxobutanoate <=> (S)-2-Aceto-2-hydroxybutanoate + CO2 (R08648, EC 2.2.1.6). Catalysed by acetolactate synthase I/II/III large subunit: LILAB_21980.
- (S)-3-Methyl-2-oxopentanoic acid <=> L-Isoleucine. L-Isoleucine + 2-Oxoglutarate <=> (S)-3-Methyl-2-oxopentanoic acid + L-Glutamate (R02199, EC 2.6.1.42). Catalysed by branched-chain amino acid aminotransferase: LILAB_22680.
- 5-Oxopentanoate <=> Glutarate. 5-Oxopentanoate + NAD+ + H2O <=> Glutarate + NADH + H+ (R02401, EC 1.2.1.20). Catalysed by succinate-semialdehyde dehydrogenase / glutarate-semialdehyde dehydrogenase: LILAB_05810.
- L-2-Aminoadipate <=> 2-Oxoadipate. L-2-Aminoadipate + 2-Oxoglutarate <=> 2-Oxoadipate + L-Glutamate (R01939, EC 2.6.1.39). Catalysed by 2-aminoadipate transaminase: LILAB_07675.
- D-Glycerate <=> 2-Phospho-D-glycerate. D-Glycerate + ATP <=> 2-Phospho-D-glycerate + ADP (R08572, EC 2.7.1.165). Catalysed by glycerate 2-kinase: LILAB_35325.
- L-Proline <=> L-Prolyl-[pcp]. L-Proline + Peptidyl-carrier protein + ATP <=> L-Prolyl-[pcp] + AMP + Diphosphate (R06746, EC 6.2.1.53). Catalysed by L-proline---[L-prolyl-carrier protein] ligase: LILAB_29675.
- L-Prolyl-[pcp] <=> Pyrrole-2-carbonyl-[pcp]. L-Prolyl-[pcp] + 2 Electron-transferring flavoprotein <=> Pyrrole-2-carbonyl-[pcp] + 2 Reduced electron-transferring flavoprotein (R06747, EC 1.3.8.14). Catalysed by L-prolyl-PCP dehydrogenase: LILAB_29670.
- Uridine <=> alpha-D-Ribose 1-phosphate. Uridine + Orthophosphate <=> Uracil + alpha-D-Ribose 1-phosphate (R01876, EC 2.4.2.2). Catalysed by pyrimidine-nucleoside phosphorylase: LILAB_36025.
- D-Ribulose 1-phosphate <=> Glycerone phosphate. D-Ribulose 1-phosphate <=> Glycerone phosphate + Glycolaldehyde (R12696, EC 4.1.2.17). Catalysed by L-fuculose-phosphate aldolase: LILAB_14580.
- (GlcN)1 (Ino(acyl)-P)1 (Man)2 (EtN)1 (P)1 <=> (GlcN)1 (Ino(acyl)-P)1 (Man)3 (EtN)1 (P)1. Dolichyl phosphate D-mannose + G00148 <=> Dolichyl phosphate + G00149 (R05922, EC 2.4.1.-). Catalysed by GPI mannosyltransferase 3: LILAB_17500.
- 2-Methoxy-6-all-trans-polyprenyl-1,4-benzoquinol <=> 5-Methoxy-2-methyl-3-(all-trans-polyprenyl)benzene-1,4-diol. S-Adenosyl-L-methionine + 2-Methoxy-6-all-trans-polyprenyl-1,4-benzoquinol <=> S-Adenosyl-L-homocysteine + 5-Methoxy-2-methyl-3-(all-trans-polyprenyl)benzene-1,4-diol (R09737, EC 2.1.1.201). Catalysed by demethylmenaquinone methyltransferase / 2-methoxy-6-polyprenyl-1,4-benzoquinol methylase: LILAB_25595.
- D-Xylulose <=> D-Xylulose 5-phosphate. ATP + D-Xylulose <=> ADP + D-Xylulose 5-phosphate (R01639, EC 2.7.1.17). Catalysed by xylulokinase: LILAB_22120.
- Cob(II)yrinate a,c diamide <=> Adenosyl cobyrinate a,c diamide. 2 ATP + 2 Cob(II)yrinate a,c diamide + [Reduced NADPH---hemoprotein reductase] <=> 2 Triphosphate + 2 Adenosyl cobyrinate a,c diamide + [Oxidized NADPH---hemoprotein reductase] (R12184, EC 2.5.1.17). Catalysed by cob(I)alamin adenosyltransferase: LILAB_16560.
- trans-Cinnamate <=> cis-3-(3-Carboxyethenyl)-3,5-cyclohexadiene-1,2-diol. trans-Cinnamate + Oxygen + NADH + H+ <=> cis-3-(3-Carboxyethenyl)-3,5-cyclohexadiene-1,2-diol + NAD+ (R06783, EC 1.14.12.19). Catalysed by 3-phenylpropionate/trans-cinnamate dioxygenase ferredoxin component: LILAB_21545.
- trans-3-Hydroxycinnamate <=> trans-2,3-Dihydroxycinnamate. trans-3-Hydroxycinnamate + Oxygen + NADH + H+ <=> trans-2,3-Dihydroxycinnamate + H2O + NAD+ (R06787, EC 1.14.13.127). Catalysed by 3-(3-hydroxy-phenyl)propionate hydroxylase: LILAB_00765, LILAB_09810, LILAB_25640.
- 5-Carboxy-2-pentenoyl-CoA <=> (3S)-3-Hydroxyadipyl-CoA. 5-Carboxy-2-pentenoyl-CoA + H2O <=> (3S)-3-Hydroxyadipyl-CoA (R06942, EC 4.2.1.17). Catalysed by 3-hydroxyacyl-CoA dehydrogenase / enoyl-CoA hydratase / 3-hydroxybutyryl-CoA epimerase: LILAB_11490, fadJ.
- (3S)-3-Hydroxyadipyl-CoA <=> 3-Oxoadipyl-CoA. (3S)-3-Hydroxyadipyl-CoA + NAD+ <=> 3-Oxoadipyl-CoA + NADH + H+ (R06941, EC 1.1.1.157, 1.1.1.35). Catalysed by 3-hydroxybutyryl-CoA dehydrogenase: LILAB_27195, LILAB_34095; 3-hydroxyacyl-CoA dehydrogenase / enoyl-CoA hydratase / 3-hydroxybutyryl-CoA epimerase: LILAB_11490, fadJ.
- 3-Oxoadipyl-CoA <=> Succinyl-CoA. Succinyl-CoA + Acetyl-CoA <=> CoA + 3-Oxoadipyl-CoA (R00829, EC 2.3.1.16). Catalysed by acetyl-CoA acyltransferase: LILAB_33640, fadI.
- (2S,3R)-3-Hydroxybutane-1,2,3-tricarboxylate <=> Succinate. (2S,3R)-3-Hydroxybutane-1,2,3-tricarboxylate <=> Pyruvate + Succinate (R00409, EC 4.1.3.30). Catalysed by isocitrate/methylisocitrate lyase: LILAB_14340.
- 3-Methoxy-4-hydroxy-5-polyprenylbenzoate <=> 2-Polyprenyl-6-methoxyphenol. 3-Methoxy-4-hydroxy-5-polyprenylbenzoate <=> 2-Polyprenyl-6-methoxyphenol + CO2 (R08772, EC 4.1.1.130). Catalysed by 4-hydroxy-3-methoxy-5-polyprenylbenzoate decarboxylase: LILAB_03045, LILAB_09150.
- D-Glyceraldehyde 3-phosphate + Pyruvate <=> 1-Deoxy-D-xylulose 5-phosphate. Pyruvate + D-Glyceraldehyde 3-phosphate <=> 1-Deoxy-D-xylulose 5-phosphate + CO2 (R05636, EC 2.2.1.7). Catalysed by 1-deoxy-D-xylulose-5-phosphate synthase: LILAB_31155.
- Oxaloacetate <=> L-Aspartate. L-Aspartate + 2-Oxoglutarate <=> Oxaloacetate + L-Glutamate (R00355, EC 2.6.1.1). Catalysed by aspartate aminotransferase: LILAB_06190, LILAB_24705.
- Pyruvate <=> L-Alanine. L-Alanine + 2-Oxoglutarate <=> Pyruvate + L-Glutamate (R00258, EC 2.6.1.2). Catalysed by alanine-synthesizing transaminase: LILAB_02420.
- (6Z,9Z,12Z,15Z,18Z,21Z)-Tetracosahexaenoyl-CoA => (2E,6Z,9Z,12Z,15Z,18Z,21Z)-Tetracosaheptaenoyl-CoA. (6Z,9Z,12Z,15Z,18Z,21Z)-Tetracosahexaenoyl-CoA + Oxygen <=> (2E,6Z,9Z,12Z,15Z,18Z,21Z)-Tetracosaheptaenoyl-CoA + Hydrogen peroxide (R07934, EC 1.3.3.6). Catalysed by acyl-CoA oxidase: LILAB_14395.
- (6Z,9Z,12Z,15Z,18Z)-Tetracosapentaenoyl-CoA => (2E,6Z,9Z,12Z,15Z,18Z)-Tetracosahexaenoyl-CoA. (6Z,9Z,12Z,15Z,18Z)-Tetracosapentaenoyl-CoA + Oxygen <=> (2E,6Z,9Z,12Z,15Z,18Z)-Tetracosahexaenoyl-CoA + Hydrogen peroxide (R07950, EC 1.3.3.6). Catalysed by acyl-CoA oxidase: LILAB_14395.
- Anthraniloyl-CoA <=> 2-Methylquinolin-4-ol. Anthraniloyl-CoA + 2 Malonyl-CoA <=> 2-Methylquinolin-4-ol + 3 CO2 + 3 CoA (R12049, EC 2.3.1.-). Catalysed by acyl carrier protein: LILAB_13330, acpP (LILAB_31795).
- Indoleglycerol phosphate <=> Indole. Indoleglycerol phosphate <=> Indole + D-Glyceraldehyde 3-phosphate (R02340, EC 4.2.1.20). Catalysed by tryptophan synthase alpha chain: LILAB_15940; tryptophan synthase beta chain: LILAB_15945.
- Acetate <=> Acetyl-CoA. ATP + Acetate + CoA <=> AMP + Diphosphate + Acetyl-CoA (R00235, EC 6.2.1.1). Catalysed by acetyl-CoA synthetase: LILAB_20525.
- 5,10-Methylenetetrahydrofolate <=> 5-Methyltetrahydrofolate. 5-Methyltetrahydrofolate + NAD+ <=> 5,10-Methylenetetrahydrofolate + NADH + H+ (R07168, EC 1.5.1.54). Catalysed by methylenetetrahydrofolate reductase (NADH): LILAB_22945.
- L-4-Hydroxyphenylglycine + L-Arginine + L-Serine <=> Nocardicin G. 5 ATP + 3 L-4-Hydroxyphenylglycine + L-Arginine + L-Serine + H2O <=> 5 AMP + 5 Diphosphate + Nocardicin G + L-4-Hydroxyphenylglycyl-L-arginine (R10880). Catalysed by MbtH protein: LILAB_23315.
- Thiamin monophosphate <=> Thiamine. Thiamin monophosphate + H2O <=> Thiamine + Orthophosphate (R02135, EC 3.1.3.100). Catalysed by ribosome biogenesis GTPase / thiamine phosphate phosphatase: LILAB_19080.
- 2-trans,6-trans-Farnesal <=> Farnesoic acid. 2-trans,6-trans-Farnesal + NAD+ + H2O <=> Farnesoic acid + NADH + H+ (R08146, EC 1.2.1.3). Catalysed by aldehyde dehydrogenase (NAD+): LILAB_05690, LILAB_05695, LILAB_11495.
- Nicotinate <=> 6-Hydroxynicotinate. Nicotinate + H2O + 2 Ferricytochrome <=> 6-Hydroxynicotinate + 2 Ferrocytochrome + 2 H+ (R09473, EC 1.17.2.1). Catalysed by nicotinate dehydrogenase subunit A: LILAB_16015; nicotinate dehydrogenase subunit B: LILAB_16010.
- L-Threonine <=> 2-Oxobutanoate. L-Threonine <=> 2-Oxobutanoate + Ammonia (R00996, EC 4.3.1.19). Catalysed by threonine dehydratase: LILAB_16920.
- L-Cystathionine <=> L-Cysteine. L-Cystathionine + H2O <=> L-Cysteine + Ammonia + 2-Oxobutanoate (R01001, EC 4.4.1.1). Catalysed by cystathionine gamma-lyase: LILAB_17940.
- 7,8-Dihydroneopterin 3'-triphosphate <=> 6-Pyruvoyltetrahydropterin. 7,8-Dihydroneopterin 3'-triphosphate <=> 6-Pyruvoyltetrahydropterin + Triphosphate (R04286, EC 4.2.3.12). Catalysed by 6-pyruvoyltetrahydropterin/6-carboxytetrahydropterin synthase: LILAB_12130.
- Lycopene <=> 1-Hydroxy-1,2-dihydrolycopene. Lycopene + H2O <=> 1-Hydroxy-1,2-dihydrolycopene (R07519, EC 4.2.1.131). Catalysed by carotenoid 1,2-hydratase: LILAB_04220.
- Anhydrorhodovibrin <=> Rhodovibrin. Anhydrorhodovibrin + H2O <=> Rhodovibrin (R07522, EC 4.2.1.131). Catalysed by carotenoid 1,2-hydratase: LILAB_04220.
- (2R)-3-Sulfolactate <=> 3-Sulfopyruvate. (2R)-3-Sulfolactate + NAD+ <=> 3-Sulfopyruvate + NADH + H+ (R07136, EC 1.1.1.37). Catalysed by malate dehydrogenase: LILAB_25675.
- N-Acetylornithine <=> L-Ornithine. N-Acetylornithine + H2O <=> Acetate + L-Ornithine (R00669, EC 3.5.1.16). Catalysed by acetylornithine deacetylase: LILAB_03620, LILAB_33460.
- LysW-gamma-L-alpha-aminoadipyl 6-phosphate <=> LysW-gamma-L-alpha-aminoadipate 6-semialdehyde. LysW-gamma-L-alpha-aminoadipyl 6-phosphate + NADPH + H+ <=> LysW-gamma-L-alpha-aminoadipate 6-semialdehyde + NADP+ + Orthophosphate (R09777, EC 1.2.1.103). Catalysed by [amino group carrier protein]-6-phospho-L-2-aminoadipate/5-phospho-L-glutamate reductase: LILAB_33480.
- D-glycero-beta-D-manno-Heptose 7-phosphate <=> D-glycero-beta-D-manno-Heptose 1,7-bisphosphate. ATP + D-glycero-beta-D-manno-Heptose 7-phosphate <=> ADP + D-glycero-beta-D-manno-Heptose 1,7-bisphosphate (R05646, EC 2.7.1.167). Catalysed by D-glycero-beta-D-manno-heptose-7-phosphate kinase: LILAB_31480.
- D-glycero-beta-D-manno-Heptose 1-phosphate <=> ADP-D-glycero-beta-D-manno-heptose. ATP + D-glycero-beta-D-manno-Heptose 1-phosphate <=> Diphosphate + ADP-D-glycero-beta-D-manno-heptose (R05644, EC 2.7.7.70). Catalysed by D-glycero-beta-D-manno-heptose 1-phosphate adenylyltransferase: LILAB_31475.
- Propanoyl-CoA <=> Propenoyl-CoA. Electron-transferring flavoprotein + Propanoyl-CoA <=> Reduced electron-transferring flavoprotein + Propenoyl-CoA (R04432, EC 1.3.8.1). Catalysed by butyryl-CoA dehydrogenase: LILAB_27180.
- Propanoyl-CoA <=> Propenoyl-CoA. Propanoyl-CoA + Oxygen <=> Propenoyl-CoA + Hydrogen peroxide (R12356, EC 1.3.3.6). Catalysed by acyl-CoA oxidase: LILAB_14395.
- 3-Oxopropanoate <=> Acetyl-CoA. 3-Oxopropanoate + CoA + NAD+ <=> Acetyl-CoA + CO2 + NADH + H+ (R00705, EC 1.2.1.18, 1.2.1.27). Catalysed by malonate-semialdehyde dehydrogenase (acetylating) / methylmalonate-semialdehyde dehydrogenase: LILAB_08125.
- 3-Oxopropanoate <=> Acetyl-CoA. 3-Oxopropanoate + CoA + NADP+ <=> Acetyl-CoA + CO2 + NADPH + H+ (R00706, EC 1.2.1.18). Catalysed by malonate-semialdehyde dehydrogenase (acetylating) / methylmalonate-semialdehyde dehydrogenase: LILAB_08125.
- O-Phospho-L-homoserine <=> L-Threonine. O-Phospho-L-homoserine + H2O <=> L-Threonine + Orthophosphate (R01466, EC 4.2.3.1). Catalysed by threonine synthase: LILAB_24825.
- N-Acylsphingosine <=> Sphingosine. N-Acylsphingosine + H2O <=> Fatty acid + Sphingosine (R01494, EC 3.5.1.23). Catalysed by neutral ceramidase: LILAB_05765.
- LysW-L-glutamyl 5-phosphate <=> LysW-L-glutamate 5-semialdehyde. LysW-L-glutamyl 5-phosphate + NADPH + H+ <=> LysW-L-glutamate 5-semialdehyde + NADP+ + Orthophosphate (R10931, EC 1.2.1.106). Catalysed by [amino group carrier protein]-6-phospho-L-2-aminoadipate/5-phospho-L-glutamate reductase: LILAB_33480.
- Reduced FMN <=> FMN. Reduced FMN + NAD+ <=> FMN + NADH + H+ (R05705, EC 1.5.1.36). Catalysed by flavin reductase (NADH): LILAB_32095.
- 4'-Dephosphorylated 1-PEtN-KDO-lipid A <=> H. pylori KDO-lipid A. 4'-Dephosphorylated 1-PEtN-KDO-lipid A + H2O <=> H. pylori KDO-lipid A + (R)-3-(Tetradecanoyloxy)hexadecanoic acid (R12204, EC 3.1.1.-). Catalysed by lipid A 3-O-deacylase: LILAB_27225.
- L-Arginine <=> N2-Succinyl-L-arginine. Succinyl-CoA + L-Arginine <=> CoA + N2-Succinyl-L-arginine (R00832, EC 2.3.1.109). Catalysed by arginine N-succinyltransferase: LILAB_14295.
- N2-Succinyl-L-arginine <=> N2-Succinyl-L-ornithine. N2-Succinyl-L-arginine + 2 H2O <=> N2-Succinyl-L-ornithine + CO2 + 2 Ammonia (R04189, EC 3.5.3.23). Catalysed by succinylarginine dihydrolase: LILAB_03345.
- L-Serine <=> Pyruvate. L-Serine <=> Pyruvate + Ammonia (R00220, EC 4.3.1.17, 4.3.1.19). Catalysed by L-serine dehydratase: LILAB_15510; threonine dehydratase: LILAB_16920.
- 3-Aminopropanal <=> beta-Alanine. 3-Aminopropanal + NAD+ + H2O <=> beta-Alanine + NADH + H+ (R00904, EC 1.2.1.3). Catalysed by aldehyde dehydrogenase (NAD+): LILAB_05690, LILAB_05695, LILAB_11495.
- 8-Amino-7-(carboxyamino)nonanoate <=> Dethiobiotin. 8-Amino-7-(carboxyamino)nonanoate + ATP <=> Dethiobiotin + ADP + Orthophosphate (R12934, EC 6.3.3.3). Catalysed by dethiobiotin synthetase: LILAB_02430.
- CDP-3,6-dideoxy-D-glucose <=> CDP-3,6-dideoxy-D-mannose (R04266, EC 5.1.3.10). Catalysed by CDP-paratose 2-epimerase: LILAB_00525.
- UDP-N-acetyl-alpha-D-glucosamine <=> UDP-N-acetyl-2-amino-2-deoxy-D-glucuronate. UDP-N-acetyl-alpha-D-glucosamine + 2 NAD+ + H2O <=> UDP-N-acetyl-2-amino-2-deoxy-D-glucuronate + 2 NADH + 2 H+ (R00421, EC 1.1.1.136). Catalysed by UDP-N-acetyl-D-glucosamine dehydrogenase: LILAB_21140.
- Decaprenol phosphate + UDP-N-acetyl-D-glucosamine <=> GlcNAc-pyrophosphoryldecaprenol. UDP-N-acetyl-D-glucosamine + Decaprenol phosphate <=> UMP + GlcNAc-pyrophosphoryldecaprenol (R12075, EC 2.7.8.35). Catalysed by UDP-GlcNAc:undecaprenyl-phosphate/decaprenyl-phosphate GlcNAc-1-phosphate transferase: LILAB_03470.
- gamma-Carotene <=> 1'-Hydroxy-gamma-carotene. gamma-Carotene + H2O <=> 1'-Hydroxy-gamma-carotene (R07516, EC 4.2.1.131). Catalysed by carotenoid 1,2-hydratase: LILAB_04220.
- 1D-myo-Inositol 3-phosphate <=> myo-Inositol. 1D-myo-Inositol 3-phosphate + H2O <=> myo-Inositol + Orthophosphate (R01187, EC 3.1.3.25). Catalysed by myo-inositol-1(or 4)-monophosphatase: LILAB_17390.
- N4-Acetylaminobutanal <=> 4-Acetamidobutanoate. N4-Acetylaminobutanal + NAD+ + H2O <=> 4-Acetamidobutanoate + NADH + H+ (R05050, EC 1.2.1.3). Catalysed by aldehyde dehydrogenase (NAD+): LILAB_05690, LILAB_05695, LILAB_11495.
- L-Glutamate <=> L-Glutamyl 5-phosphate. ATP + L-Glutamate <=> ADP + L-Glutamyl 5-phosphate (R00239, EC 2.7.2.11). Catalysed by glutamate 5-kinase: LILAB_02010.
- UDP-alpha-D-galactose <=> UDP-glucose. UDP-glucose <=> UDP-alpha-D-galactose (R00291, EC 5.1.3.2). Catalysed by UDP-glucose 4-epimerase: LILAB_00760, LILAB_17540, LILAB_25510, LILAB_28260.
- 2-Oxo-2,3-dihydrofuran-5-acetate <=> 3-Oxoadipate. 2-Oxo-2,3-dihydrofuran-5-acetate + H2O <=> 3-Oxoadipate (R02991, EC 3.1.1.24). Catalysed by 3-oxoadipate enol-lactonase: LILAB_08135, LILAB_09840, LILAB_10185.
- 2,5-Dioxopentanoate <=> 2-Oxoglutarate. 2,5-Dioxopentanoate + NADP+ + H2O <=> 2-Oxoglutarate + NADPH + H+ (R00264, EC 1.2.1.3). Catalysed by aldehyde dehydrogenase (NAD+): LILAB_05690, LILAB_05695, LILAB_11495.
- L-Ornithine <=> L-Glutamate 5-semialdehyde. L-Ornithine + 2-Oxoglutarate <=> L-Glutamate 5-semialdehyde + L-Glutamate (R00667, EC 2.6.1.13). Catalysed by ornithine--oxo-acid transaminase: LILAB_09525.
- beta-Carotene <=> Echinenone. beta-Carotene + 2 Reduced acceptor + 2 Oxygen <=> Echinenone + 2 Acceptor + 3 H2O (R05345, EC 1.14.99.63). Catalysed by beta-carotene/zeaxanthin 4-ketolase: LILAB_16045.
- Echinenone <=> Canthaxanthin. Echinenone + 2 Reduced acceptor + 2 Oxygen <=> Canthaxanthin + 2 Acceptor + 3 H2O (R07563, EC 1.14.99.63). Catalysed by beta-carotene/zeaxanthin 4-ketolase: LILAB_16045.
- N-Acetylmuramate <=> N-Acetylmuramic acid alpha-1-phosphate. N-Acetylmuramate + ATP <=> N-Acetylmuramic acid alpha-1-phosphate + ADP (R11024, EC 2.7.1.221). Catalysed by N-acetylmuramate 1-kinase: LILAB_17970.
- Chorismate <=> Prephenate (R01715, EC 5.4.99.5). Catalysed by chorismate mutase / prephenate dehydratase: LILAB_23885.
- Prephenate <=> Phenylpyruvate. Prephenate <=> Phenylpyruvate + H2O + CO2 (R01373, EC 4.2.1.51). Catalysed by prephenate dehydratase: LILAB_23880; chorismate mutase / prephenate dehydratase: LILAB_23885.
- Phenylpyruvate <=> L-Phenylalanine. L-Phenylalanine + 2-Oxoglutarate <=> Phenylpyruvate + L-Glutamate (R00694, EC 2.6.1.1, 2.6.1.9). Catalysed by aspartate aminotransferase: LILAB_06190, LILAB_24705; histidinol-phosphate aminotransferase: LILAB_28305, LILAB_29280.
- alpha-D-Glucose 6-phosphate <=> D-Glucose 1-phosphate. D-Glucose 1-phosphate <=> alpha-D-Glucose 6-phosphate (R00959, EC 5.4.2.2). Catalysed by phosphoglucomutase: LILAB_32410; phosphomannomutase / phosphoglucomutase: LILAB_14025.
- L-Arogenate <=> L-Phenylalanine. L-Arogenate <=> L-Phenylalanine + H2O + CO2 (R00691, EC 4.2.1.51). Catalysed by prephenate dehydratase: LILAB_23880; chorismate mutase / prephenate dehydratase: LILAB_23885.
- N-Acylsphingosine <=> Glucosylceramide. UDP-glucose + N-Acylsphingosine <=> UDP + Glucosylceramide (R01497, EC 2.4.1.80). Catalysed by ceramide glucosyltransferase: LILAB_04215, LILAB_31910.
- Sphingosine 1-phosphate <=> Ethanolamine phosphate. Sphingosine 1-phosphate <=> Ethanolamine phosphate + Hexadecenal (R06516, EC 4.1.2.27). Catalysed by sphinganine-1-phosphate aldolase: LILAB_22125, LILAB_33085.
- Thiosulfate <=> Tetrathionate. 2 Thiosulfate + 2 Ferricytochrome c <=> Tetrathionate + 2 Ferrocytochrome c (R00029, EC 1.8.2.2). Catalysed by thiosulfate dehydrogenase: LILAB_11150.
- UDP-N-acetyl-alpha-D-glucosamine <=> UDP-N-acetyl-D-mannosamine (R00420, EC 5.1.3.14). Catalysed by UDP-N-acetylglucosamine 2-epimerase (non-hydrolysing): LILAB_03125.
- Hexadecanoic acid <=> Palmitoyl-CoA. ATP + Hexadecanoic acid + CoA <=> AMP + Palmitoyl-CoA + Diphosphate (R01280, EC 6.2.1.3). Catalysed by long-chain-fatty-acid---CoA ligase: LILAB_01140, LILAB_20360, LILAB_22525, LILAB_25560.
- Ubiquinone + NADH + H+ => Ubiquinol + NAD+. Ubiquinone + NADH + H+ + 4 H+ <=> Ubiquinol + NAD+ + 4 H+ (R11945, EC 7.1.1.2). Catalysed by NADH-quinone oxidoreductase subunit A: LILAB_21370; NADH-quinone oxidoreductase subunit B: LILAB_21365; NADH-quinone oxidoreductase subunit C: LILAB_21355; NADH-quinone oxidoreductase subunit D: LILAB_21350; NADH-quinone oxidoreductase subunit E: LILAB_03205; NADH-quinone oxidoreductase subunit F: LILAB_03210; NADH-quinone oxidoreductase subunit G: LILAB_21345; NADH-quinone oxidoreductase subunit H: LILAB_21340; NADH-quinone oxidoreductase subunit I: LILAB_21335; NADH-quinone oxidoreductase subunit J: LILAB_03215; NADH-quinone oxidoreductase subunit K: LILAB_03220; NADH-quinone oxidoreductase subunit L: LILAB_03225; NADH-quinone oxidoreductase subunit M: LILAB_03230; NADH-quinone oxidoreductase subunit N: LILAB_03235.
- D-Ribose 5-phosphate <=> 5-Phospho-alpha-D-ribose 1-diphosphate. ATP + D-Ribose 5-phosphate <=> AMP + 5-Phospho-alpha-D-ribose 1-diphosphate (R01049, EC 2.7.6.1). Catalysed by ribose-phosphate pyrophosphokinase: LILAB_10620, LILAB_33330.
- Thiosulfate <=> Sulfate. Thiosulfate + 5 H2O + 8 Ferricytochrome c <=> 2 Sulfate + 8 Ferrocytochrome c + 10 H+ (R10151). Catalysed by S-sulfosulfanyl-L-cysteine sulfohydrolase: LILAB_24865.
- 2-Oxoadipate <=> Glutaryl-CoA. 2-Oxoadipate + CoA + NAD+ <=> Glutaryl-CoA + CO2 + NADH + H+ (R01933, EC 1.2.1.-). Catalysed by dihydrolipoyl dehydrogenase: LILAB_29235; 2-oxoglutarate dehydrogenase E2 component (dihydrolipoamide succinyltransferase): LILAB_16110.
- Malonyl-[acyl-carrier protein] + Hexadecanoyl-[acp] <=> 3-Oxostearoyl-[acp]. Hexadecanoyl-[acp] + Malonyl-[acyl-carrier protein] <=> 3-Oxostearoyl-[acp] + Acyl-carrier protein + CO2 (R07762, EC 2.3.1.179, 2.3.1.41). Catalysed by 3-oxoacyl-[acyl-carrier-protein] synthase I: LILAB_07435, LILAB_08340, LILAB_09060, LILAB_10210, LILAB_11685, LILAB_13470, LILAB_14990, LILAB_33270; 3-oxoacyl-[acyl-carrier-protein] synthase II: LILAB_16950, LILAB_29655, LILAB_31790.
- 3-Oxostearoyl-[acp] <=> (3R)-3-Hydroxyoctadecanoyl-[acyl-carrier protein]. 3-Oxostearoyl-[acp] + NADPH + H+ <=> (3R)-3-Hydroxyoctadecanoyl-[acyl-carrier protein] + NADP+ (R07763, EC 1.1.1.100). Catalysed by 3-oxoacyl-[acyl-carrier protein] reductase: LILAB_04135, LILAB_07680, LILAB_10140, LILAB_29975, LILAB_31800.
- (3R)-3-Hydroxyoctadecanoyl-[acyl-carrier protein] <=> (2E)-Octadecenoyl-[acp]. (3R)-3-Hydroxyoctadecanoyl-[acyl-carrier protein] <=> (2E)-Octadecenoyl-[acp] + H2O (R07764, EC 2.3.1.-, 4.2.1.-). Catalysed by 3-hydroxyacyl-[acyl-carrier-protein] dehydratase: LILAB_31575.
